One subsystem of AGORA2 Escherichia coli O111 H8 str CVM9634, a genome-scale metabolic model of Escherichia coli O111 H8 str CVM9634, version 2.01: 16 reactions and 9 genes.

1. 1-deoxy-D-xylulose 5-phosphate synthase, EC 4.1.3.37
   Glyceraldehyde 3-phosphate + H+ + Pyruvate -> CO2 + 1-deoxy-D-xylulose 5-phosphate  (cytosol)
   Genes: 1165944.3.557.peg

2. 1-deoxy-D-xylulose reductoisomerase, reversible, EC 1.1.1.267
   1-deoxy-D-xylulose 5-phosphate + H+ + NADPH <-> 2-C-methyl-D-erythritol 4-phosphate + NADP+  (cytosol)
   Genes: BC62_RS00150

3. 2-C-methyl-D-erythritol 4-phosphate cytidylyltransferase, EC 2.7.7.60
   2-C-methyl-D-erythritol 4-phosphate + CTP + H+ -> 4-(cytidine 5-diphospho)-2-C-methyl-D-erythritol + Diphosphate  (cytosol)
   Genes: BC62_RS25815

4. 4-(cytidine 5-diphospho)-2-C-methyl-D-erythritol kinase, EC 2.7.1.148
   4-(cytidine 5-diphospho)-2-C-methyl-D-erythritol + ATP -> 2-phospho-4-(cytidine 5-diphospho)-2-C-methyl-D-erythritol + ADP + H+  (cytosol)
   Genes: BC62_RS14570

5. 2-C-methyl-D-erythritol 2,4-cyclodiphosphate synthase, EC 4.6.1.12
   2-phospho-4-(cytidine 5-diphospho)-2-C-methyl-D-erythritol -> 2-C-methyl-D-erythritol 2,4-cyclodiphosphate + CMP  (cytosol)
   Genes: BC62_RS25810

6. 2C-methyl-D-erythritol 2,4 cyclodiphosphate dehydratase, EC 1.17.7.1
   2-C-methyl-D-erythritol 2,4-cyclodiphosphate + NADH -> 1-hydroxy-2-methyl-2-(E)-butenyl 4-diphosphate + H2O + NAD+  (cytosol)
   Genes: BC62_RS25045

7. 1-hydroxy-2-methyl-2-(E)-butenyl 4-diphosphate reductase (dmpp), EC 1.17.1.2
   1-hydroxy-2-methyl-2-(E)-butenyl 4-diphosphate + H+ + NADH -> Dimethylallyl diphosphate + H2O + NAD+  (cytosol)
   Genes: BC62_RS01175

8. 4-hydroxy-3-methylbut-2-enyl diphosphate reductase (NADP), reversible, EC 1.17.1.2
   1-hydroxy-2-methyl-2-(E)-butenyl 4-diphosphate + H+ + NADPH <-> Dimethylallyl diphosphate + H2O + NADP+  (cytosol)
   Genes: BC62_RS01175

9. 1-hydroxy-2-methyl-2-(E)-butenyl 4-diphosphate reductase (ipdp), EC 1.17.1.2
   1-hydroxy-2-methyl-2-(E)-butenyl 4-diphosphate + H+ + NADH -> H2O + Isopentenyl diphosphate + NAD+  (cytosol)
   Genes: BC62_RS01175

10. geranylgeranyltranstransferase, EC 2.5.1.81
   2-trans,6-trans,10-trans-geranylgeranyl diphosphate(3-) + Isopentenyl diphosphate -> all-trans-Pentaprenyl diphosphate + Diphosphate  (cytosol)
   Genes: BC62_RS30640

11. trans-pentaprenyltranstransferase, EC 2.5.1.90
   Isopentenyl diphosphate + all-trans-Pentaprenyl diphosphate -> all-trans-Hexaprenyl diphosphate + Diphosphate  (cytosol)
   Genes: BC62_RS30640

12. trans-hexaprenyltranstransferase, EC 2.5.1.30
   all-trans-Hexaprenyl diphosphate + Isopentenyl diphosphate -> all-trans-Heptaprenyl diphosphate + Diphosphate  (cytosol)
   Genes: BC62_RS30640

13. all-trans-Heptaprenyltransferase, EC 2.5.1.90
   all-trans-Heptaprenyl diphosphate + Isopentenyl diphosphate -> all-trans-Octaprenyl diphosphate + Diphosphate  (cytosol)
   Genes: BC62_RS30640

14. prenyl transferase, EC 2.5.1.30
   Farnesyl diphosphate + 4 Isopentenyl diphosphate -> all-trans-Heptaprenyl diphosphate + 4 Diphosphate  (cytosol)

15. isopentenyl-diphosphateNAD(P)+ oxidoreductase, EC 1.17.1.2
   1-hydroxy-2-methyl-2-(E)-butenyl 4-diphosphate + H+ + NADPH -> H2O + Isopentenyl diphosphate + NADP+  (cytosol)
   Genes: BC62_RS01175

16. solanesyl-diphosphate:4-hydroxybenzoate nonaprenyltransferase
   4-hydroxybenzoate + all-trans-Nonaprenyl diphosphate; solanesyl diphosphate <-> Nonaprenyl-4-hydroxybenzoate + Diphosphate  (cytosol)
   Genes: BC62_RS28660

Genes: BC62_RS14570, BC62_RS01175, BC62_RS00150, 1165944.3.557.peg, BC62_RS30640, BC62_RS25045, BC62_RS25810, BC62_RS25815, BC62_RS28660

Subsystem: Terpenoid backbone biosynthesis